Pentose phosphate pathway in Lactiplantibacillus plantarum
Subsystem of Lactobacillus plantarum strain BLS41 (Tjmoutinho/Lactobacillus), a genome-scale metabolic model of Lactiplantibacillus plantarum. It holds 13 reactions and 20 genes.
The model file names no subsystems; reactions are grouped by the subsystem or pathway that their identifiers have in BiGG, VMH, KEGG or MetaCyc, so a group may be only a fragment of its pathway.

- ATP + D-Ribose ⇌ ADP + H+ + ribose-5-phosphate in the cytosol. ATP:D-ribose 5-phosphotransferase (EC 2.7.1.15), encoded by 1590_._468_._peg_._1929 or 1590_._468_._peg_._831.
- ATP + ribose-5-phosphate ⇌ AMP + H+ + PRPP in the cytosol. ATP:D-ribose-5-phosphate diphosphotransferase (EC 2.7.6.1), encoded by 1590_._468_._peg_._2380 or 1590_._468_._peg_._755.
- Glyceraldehyde3-phosphate + Sedoheptulose7-phosphate ⇌ ribose-5-phosphate + D-Xylulose5-phosphate in the cytosol. Sedoheptulose-7-phosphate:D-glyceraldehyde-3-phosphate glycolaldehyde transferase (EC 2.2.1.1), encoded by 1590_._468_._peg_._1825 or 1590_._468_._peg_._2844.
- Ribose 1-phosphate ⇌ ribose-5-phosphate in the cytosol. D-Ribose 1,5-phosphomutase (EC 5.4.2.2, 5.4.2.7), encoded by 1590_._468_._peg_._1981 or 1590_._468_._peg_._2011.
- D-Ribulose5-phosphate ⇌ D-Xylulose5-phosphate in the cytosol. D-Ribulose-5-phosphate 3-epimerase (EC 5.1.3.1), encoded by 1590_._468_._peg_._1827 or 1590_._468_._peg_._242.
- Phosphate + D-Xylulose5-phosphate → H2O + Glyceraldehyde3-phosphate + Acetylphosphate in the cytosol. D-Xylulose 5-phosphate D-glyceraldehyde-3-phosphate-lyase (adding phosphate; acetyl-phosphate-forming) (EC 4.1.2.22, 4.1.2.9), encoded by 1590_._468_._peg_._1152 or 1590_._468_._peg_._1838.
- Glyceraldehyde3-phosphate + Sedoheptulose7-phosphate ⇌ D-fructose-6-phosphate + D-Erythrose4-phosphate in the cytosol. sedoheptulose-7-phosphate:D-glyceraldehyde-3-phosphate glyceronetransferase (EC 2.2.1.2), encoded by 1590_._468_._peg_._1826 or 1590_._468_._peg_._1889.
- ATP + 2-keto-3-deoxygluconate ⇌ ADP + H+ + 2-Keto-3-deoxy-6-phosphogluconate in the cytosol. ATP:2-dehydro-3-deoxy-D-gluconate 6-phosphotransferase (EC 2.7.1.178, 2.7.1.45), encoded by 1590_._468_._peg_._2050.
- ADP + H+ + deoxyribose-5-phosphate ⇌ ATP + Thyminose in the cytosol. Deoxyribokinase (EC 2.7.1.15), encoded by 1590_._468_._peg_._1929 or 1590_._468_._peg_._831.
- ATP + GLCN ⇌ ADP + H+ + 6-Phospho-D-gluconate in the cytosol. ATP:D-Gluconate 6-phosphotransferase (EC 2.7.1.12), encoded by 1590_._468_._peg_._3014 or 1590_._468_._peg_._3014.
- NADP + 6-Phospho-D-gluconate → NADPH + CO2 + D-Ribulose5-phosphate in the cytosol. 6-Phospho-D-gluconate:NADP+ 2-oxidoreductase (decarboxylating) (EC 1.1.1.351, 1.1.1.44), encoded by 1590_._468_._peg_._170 or 1590_._468_._peg_._3015.
- NADP + beta-D-Glucose 6-phosphate ⇌ NADPH + H+ + 6-phospho-D-glucono-1-5-lactone in the cytosol. beta-D-Glucose-6-phosphate:NADP+ 1-oxoreductase (EC 1.1.1.49), encoded by 1590_._468_._peg_._1172.
- H2O + 6-phospho-D-glucono-1-5-lactone → H+ + 6-Phospho-D-gluconate in the cytosol. 6-Phospho-D-glucono-1,5-lactone lactonohydrolase (EC 3.1.1.31), encoded by 1590_._468_._peg_._799.